One subsystem of 1267754.3 (emmamglass/PATHGENN), a genome-scale metabolic model of Corynebacterium urealyticum DSM 7111: 5 reactions and 4 genes.
The model file names no subsystems; reactions are grouped by the subsystem or pathway that their identifiers have in BiGG, VMH, KEGG or MetaCyc, so a group may be only a fragment of its pathway.
Gene identifiers with a prefix, such as plu:plu2594, appear to be sequence matches in KEGG and can belong to other species.

reaction | equation | compartment | EC | gene rule | PMID
4-Glutathionyl Cyclophosphamide Hydrolase | Aldophosphamide + GSH <=> 4-Glutathionyl cyclophosphamide + H2O | cytosol | 2.5.1.18 | plu:plu2594 | -
2-phenyl-1,3-propanediol monocarbamate:NAD+ oxidoreductase | 2-Phenyl-1,3-propanediol monocarbamate + NAD <=> 3-Carbamoyl-2-phenylpropionaldehyde + NADH + H+ | cytosol | 1.1.1.1 | cur:cu1829 or mes:Meso_1317 | -
4-hydroxy-5-phenyltetrahydro-1,3-oxazin-2-one:NAD+ oxidoreductase | 4-Hydroxy-5-phenyltetrahydro-1,3-oxazin-2-one + NAD => 5-Phenyl-1,3-oxazinane-2,4-dione + NADH + H+ | cytosol | 1.1.1.1 | cur:cu1829 or mes:Meso_1317 | -
alcophosphamide:NAD+ oxidoreductase | NADH + H+ + Aldophosphamide <=> Alcophosphamide + NAD | cytosol | 1.1.1.1 | cur:cu1829 or mes:Meso_1317 | -
tamoxifen,NADPH:oxygen oxidoreductase (N-oxide-forming) | Tamoxifen + O2 + NADPH <=> Tamoxifen N-oxide + H2O + NADP | cytosol | 1.14.13.8 | ami:Amir_2070 | -

Genes: plu:plu2594, cur:cu1829, mes:Meso_1317, ami:Amir_2070

Subsystem: Drug metabolism - cytochrome P450